Pseudomonas_E_iridis_S37_bc32__testmultiplegenomes_RAST_fbamodel_SEED_model (TheMEMOLab/SalmonMicrobialGenomeAtlas_SMGA): Glycine, serine and threonine metabolism
Organism: an organism or community that the file does not name
31 reactions and 63 genes.
The model file names no subsystems; reactions are grouped by the subsystem or pathway that their identifiers have in BiGG, VMH, KEGG or MetaCyc, so a group may be only a fragment of its pathway.

- ATP + L-Aspartate ⇌ ADP + 4-Phospho-L-aspartate in the cytosol_0. ATP:L-aspartate 4-phosphotransferase (EC 2.7.2.4), encoded by Pseudomonas_E_iridis_S37_bc32__testmultiplegenomes.RAST.CDS.679.
- NADPH + H+ + 4-Phospho-L-aspartate → NADP + Phosphate + L-Aspartate4-semialdehyde in the cytosol_0. L-Aspartate-4-semialdehyde:NADP+ oxidoreductase (phosphorylating) (EC 1.2.1.11), encoded by Pseudomonas_E_iridis_S37_bc32__testmultiplegenomes.RAST.CDS.3641 or Pseudomonas_E_iridis_S37_bc32__testmultiplegenomes.RAST.CDS.2976.
- NAD + L-Homoserine ⇌ NADH + H+ + L-Aspartate4-semialdehyde in the cytosol_0. L-Homoserine:NAD+ oxidoreductase (EC 1.1.1.3), encoded by Pseudomonas_E_iridis_S37_bc32__testmultiplegenomes.RAST.CDS.3881.
- NADP + L-Homoserine ⇌ NADPH + H+ + L-Aspartate4-semialdehyde in the cytosol_0. L-Homoserine:NADP+ oxidoreductase (EC 1.1.1.3), encoded by Pseudomonas_E_iridis_S37_bc32__testmultiplegenomes.RAST.CDS.3881.
- ATP + Glycerate → ADP + H+ + 3-Phosphoglycerate in the cytosol_0. ATP:(R)-glycerate 3-phosphotransferase (EC 2.7.1.31), encoded by Pseudomonas_E_iridis_S37_bc32__testmultiplegenomes.RAST.CDS.1877.
- NAD + 3-Phosphoglycerate ⇌ NADH + H+ + 3-Phosphonooxypyruvate in the cytosol_0. 3-Phospho-D-glycerate:NAD+ 2-oxidoreductase (EC 1.1.1.95), encoded by Pseudomonas_E_iridis_S37_bc32__testmultiplegenomes.RAST.CDS.2231 or Pseudomonas_E_iridis_S37_bc32__testmultiplegenomes.RAST.CDS.3538 or Pseudomonas_E_iridis_S37_bc32__testmultiplegenomes.RAST.CDS.6622 or Pseudomonas_E_iridis_S37_bc32__testmultiplegenomes.RAST.CDS.5332 or Pseudomonas_E_iridis_S37_bc32__testmultiplegenomes.RAST.CDS.1515.
- 2-Oxoglutarate + phosphoserine ⇌ L-Glutamate + 3-Phosphonooxypyruvate in the cytosol_0. 3-Phosphoserine:2-oxoglutarate aminotransferase (EC 2.6.1.52), encoded by Pseudomonas_E_iridis_S37_bc32__testmultiplegenomes.RAST.CDS.904.
- H2O + O2 + Sarcosine → H2O2 + Glycine + Formaldehyde in the cytosol_0. Sarcosine:oxygen oxidoreductase (demethylating) (EC 1.5.3.1), encoded by Pseudomonas_E_iridis_S37_bc32__testmultiplegenomes.RAST.CDS.5517 or (Pseudomonas_E_iridis_S37_bc32__testmultiplegenomes.RAST.CDS.5516 and Pseudomonas_E_iridis_S37_bc32__testmultiplegenomes.RAST.CDS.5518) or Pseudomonas_E_iridis_S37_bc32__testmultiplegenomes.RAST.CDS.5519.
- H2O + Glycine + 5-10-Methylenetetrahydrofolate ⇌ L-Serine + Tetrahydrofolate in the cytosol_0. 5,10-Methylenetetrahydrofolate:glycine hydroxymethyltransferase (EC 2.1.2.1), encoded by Pseudomonas_E_iridis_S37_bc32__testmultiplegenomes.RAST.CDS.42 or Pseudomonas_E_iridis_S37_bc32__testmultiplegenomes.RAST.CDS.4988 or Pseudomonas_E_iridis_S37_bc32__testmultiplegenomes.RAST.CDS.5515.
- L-Serine → NH3 + Pyruvate in the cytosol_0. L-serine ammonia-lyase (EC 4.2.1.13, 4.3.1.17, 4.3.1.19), encoded by ((Pseudomonas_E_iridis_S37_bc32__testmultiplegenomes.RAST.CDS.562 or Pseudomonas_E_iridis_S37_bc32__testmultiplegenomes.RAST.CDS.5488 or Pseudomonas_E_iridis_S37_bc32__testmultiplegenomes.RAST.CDS.4001) and (Pseudomonas_E_iridis_S37_bc32__testmultiplegenomes.RAST.CDS.4001 or Pseudomonas_E_iridis_S37_bc32__testmultiplegenomes.RAST.CDS.5488 or Pseudomonas_E_iridis_S37_bc32__testmultiplegenomes.RAST.CDS.562)) or (Pseudomonas_E_iridis_S37_bc32__testmultiplegenomes.RAST.CDS.5338 or Pseudomonas_E_iridis_S37_bc32__testmultiplegenomes.RAST.CDS.1903).
- L-Serine + Indoleglycerol phosphate → H2O + L-Tryptophan + Glyceraldehyde3-phosphate in the cytosol_0. L serine hydro lyase adding 1 C indol 3 ylglycerol 3 phosphate L tryptophan and glyceraldehyde 3 phosphate forming (EC 4.2.1.20), encoded by Pseudomonas_E_iridis_S37_bc32__testmultiplegenomes.RAST.CDS.4810 and Pseudomonas_E_iridis_S37_bc32__testmultiplegenomes.RAST.CDS.4809.
- L-Serine + Homocysteine ⇌ H2O + (2R)-2-azaniumyl-4-{[(2R)-2-azaniumyl-2-carboxylatoethyl]sulfanyl}butanoate in the cytosol_0. L serine hydro lyase adding homocysteine L cystathionine forming (EC 4.2.1.22), encoded by Pseudomonas_E_iridis_S37_bc32__testmultiplegenomes.RAST.CDS.1649.
- Tetrahydrofolate + S-Aminomethyldihydrolipoylprotein → NH3 + 5-10-Methylenetetrahydrofolate + Dihydrolipolprotein in the cytosol_0. S aminomethyldihydrolipoylprotein 6S tetrahydrofolate aminomethyltransferase ammonia forming (EC 2.1.2.10), encoded by (Pseudomonas_E_iridis_S37_bc32__testmultiplegenomes.RAST.CDS.5294 or Pseudomonas_E_iridis_S37_bc32__testmultiplegenomes.RAST.CDS.561 or Pseudomonas_E_iridis_S37_bc32__testmultiplegenomes.RAST.CDS.5943) and (Pseudomonas_E_iridis_S37_bc32__testmultiplegenomes.RAST.CDS.565 or Pseudomonas_E_iridis_S37_bc32__testmultiplegenomes.RAST.CDS.5295).
- NAD + Dihydrolipolprotein ⇌ NADH + H+ + Lipoylprotein in the cytosol_0. dihydrolipoylprotein:NAD+ oxidoreductase (EC 1.8.1.4), encoded by Pseudomonas_E_iridis_S37_bc32__testmultiplegenomes.RAST.CDS.5011.
- Glycine + H+ + Lipoylprotein → CO2 + S-Aminomethyldihydrolipoylprotein in the cytosol_0. glycine lipoylprotein oxidoreductase decarboxylating and acceptor aminomethylating (EC 1.4.4.2), encoded by Pseudomonas_E_iridis_S37_bc32__testmultiplegenomes.RAST.CDS.2059 or (Pseudomonas_E_iridis_S37_bc32__testmultiplegenomes.RAST.CDS.564 or Pseudomonas_E_iridis_S37_bc32__testmultiplegenomes.RAST.CDS.5296) or Pseudomonas_E_iridis_S37_bc32__testmultiplegenomes.RAST.CDS.2060.
- H2O + O2 + Glycine → NH3 + H2O2 + Glyoxalate in the cytosol_0. glycine oxygen oxidoreductase deaminating (EC 1.4.3.19, 1.4.3.2, 1.4.3.3), encoded by Pseudomonas_E_iridis_S37_bc32__testmultiplegenomes.RAST.CDS.81.
- L-Threonine ⇌ Glycine + Acetaldehyde in the cytosol_0. L threonine acetaldehyde lyase glycine forming (EC 4.1.2.5), encoded by Pseudomonas_E_iridis_S37_bc32__testmultiplegenomes.RAST.CDS.5513 or Pseudomonas_E_iridis_S37_bc32__testmultiplegenomes.RAST.CDS.677.
- L-Allothreonine ⇌ Glycine + Acetaldehyde in the cytosol_0. L-Allothreonine acetaldehyde-lyase (EC 4.1.2.48, 4.1.2.49, 4.1.2.5), encoded by Pseudomonas_E_iridis_S37_bc32__testmultiplegenomes.RAST.CDS.5513 or Pseudomonas_E_iridis_S37_bc32__testmultiplegenomes.RAST.CDS.677.
- H+ + Glycine + Succinyl-CoA → CoA + 5-Aminolevulinate + CO2 in the cytosol_0. Succinyl-CoA:glycine C-succinyl-transferase(decarboxylating) (EC 2.3.1.37), encoded by unknown gene.
- H2O + O2 + Aminoacetone → NH3 + H2O2 + 2-Oxopropanal in the cytosol_0. Aminoacetone:oxygen oxidoreductase(deaminating)(flavin-containing) (EC 1.4.3.21, 1.4.3.4), encoded by Pseudomonas_E_iridis_S37_bc32__testmultiplegenomes.RAST.CDS.5435 or Pseudomonas_E_iridis_S37_bc32__testmultiplegenomes.RAST.CDS.185.
- NADP + Glycerate ⇌ NADPH + H+ + Hydroxypyruvate in the cytosol_0. D-Glycerate:NADP+ 2-oxidoreductase (EC 1.1.1.79, 1.1.1.81), encoded by Pseudomonas_E_iridis_S37_bc32__testmultiplegenomes.RAST.CDS.3984.
- NAD + Glycerate ⇌ NADH + H+ + Hydroxypyruvate in the cytosol_0. D Glycerate NAD plus 2 oxidoreductase (EC 1.1.1.26, 1.1.1.29, 1.1.1.81), encoded by Pseudomonas_E_iridis_S37_bc32__testmultiplegenomes.RAST.CDS.3984 or Pseudomonas_E_iridis_S37_bc32__testmultiplegenomes.RAST.CDS.212.
- ATP + L-Homoserine → ADP + H+ + O-Phospho-L-homoserine in the cytosol_0. ATP:L-homoserine O-phosphotransferase (EC 2.7.1.39), encoded by Pseudomonas_E_iridis_S37_bc32__testmultiplegenomes.RAST.CDS.4857 or Pseudomonas_E_iridis_S37_bc32__testmultiplegenomes.RAST.CDS.3131.
- H2O + O-Phospho-L-homoserine → Phosphate + L-Threonine in the cytosol_0. O phospho L homoserine phosphate lyase adding waterL threonine forming (EC 4.2.3.1, 4.2.99.2), encoded by Pseudomonas_E_iridis_S37_bc32__testmultiplegenomes.RAST.CDS.3880.
- L-Threonine → NH3 + 2-Oxobutyrate in the cytosol_0. L threonine ammonia lyase 2 oxobutanoate forming (EC 4.3.1.19), encoded by Pseudomonas_E_iridis_S37_bc32__testmultiplegenomes.RAST.CDS.5338 or Pseudomonas_E_iridis_S37_bc32__testmultiplegenomes.RAST.CDS.1903.
- H2O + phosphoserine → Phosphate + L-Serine in the cytosol_0. O phospho L serine phosphohydrolase (EC 3.1.3.3), encoded by Pseudomonas_E_iridis_S37_bc32__testmultiplegenomes.RAST.CDS.1767 or (Pseudomonas_E_iridis_S37_bc32__testmultiplegenomes.RAST.CDS.4427 or Pseudomonas_E_iridis_S37_bc32__testmultiplegenomes.RAST.CDS.3231 or Pseudomonas_E_iridis_S37_bc32__testmultiplegenomes.RAST.CDS.5867 or Pseudomonas_E_iridis_S37_bc32__testmultiplegenomes.RAST.CDS.5340 or Pseudomonas_E_iridis_S37_bc32__testmultiplegenomes.RAST.CDS.3131 or Pseudomonas_E_iridis_S37_bc32__testmultiplegenomes.RAST.CDS.5361).
- H2O + Cystathionine → NH3 + L-Cysteine + 2-Oxobutyrate in the cytosol_0. L cystathionine cysteine lyase deaminating 2 oxobutanoate forming (EC 4.4.1.1), encoded by Pseudomonas_E_iridis_S37_bc32__testmultiplegenomes.RAST.CDS.1648 or Pseudomonas_E_iridis_S37_bc32__testmultiplegenomes.RAST.CDS.1647.
- D-Serine → NH3 + Pyruvate in the cytosol_0. D-serine ammonia-lyase (EC 4.3.1.18), encoded by Pseudomonas_E_iridis_S37_bc32__testmultiplegenomes.RAST.CDS.1811.
- NAD + Choline ⇌ NADH + H+ + Betaine aldehyde in the cytosol_0. choline dehydrogenase (EC 1.1.1.1), encoded by Pseudomonas_E_iridis_S37_bc32__testmultiplegenomes.RAST.CDS.5480 or (Pseudomonas_E_iridis_S37_bc32__testmultiplegenomes.RAST.CDS.1655 or Pseudomonas_E_iridis_S37_bc32__testmultiplegenomes.RAST.CDS.2463 or Pseudomonas_E_iridis_S37_bc32__testmultiplegenomes.RAST.CDS.3599 or Pseudomonas_E_iridis_S37_bc32__testmultiplegenomes.RAST.CDS.2927 or Pseudomonas_E_iridis_S37_bc32__testmultiplegenomes.RAST.CDS.857 or Pseudomonas_E_iridis_S37_bc32__testmultiplegenomes.RAST.CDS.5603).
- H2O + NAD + Betaine aldehyde → NADH + 2 H+ + BET in the cytosol_0. p-cumic alcohol:NAD+ oxidoreductase (EC 1.2.1.8), encoded by Pseudomonas_E_iridis_S37_bc32__testmultiplegenomes.RAST.CDS.5481.
- H2O + NADP + Betaine aldehyde → NADPH + 2 H+ + BET in the cytosol_0. p-Cumic alcohol:NADP+ oxidoreductase (EC 1.2.1.8), encoded by Pseudomonas_E_iridis_S37_bc32__testmultiplegenomes.RAST.CDS.5481.

Genes: Pseudomonas_E_iridis_S37_bc32__testmultiplegenomes.RAST.CDS.5011, Pseudomonas_E_iridis_S37_bc32__testmultiplegenomes.RAST.CDS.5481, Pseudomonas_E_iridis_S37_bc32__testmultiplegenomes.RAST.CDS.562, Pseudomonas_E_iridis_S37_bc32__testmultiplegenomes.RAST.CDS.5488, Pseudomonas_E_iridis_S37_bc32__testmultiplegenomes.RAST.CDS.4001, Pseudomonas_E_iridis_S37_bc32__testmultiplegenomes.RAST.CDS.5338, Pseudomonas_E_iridis_S37_bc32__testmultiplegenomes.RAST.CDS.1903, Pseudomonas_E_iridis_S37_bc32__testmultiplegenomes.RAST.CDS.679, Pseudomonas_E_iridis_S37_bc32__testmultiplegenomes.RAST.CDS.1877, Pseudomonas_E_iridis_S37_bc32__testmultiplegenomes.RAST.CDS.42, Pseudomonas_E_iridis_S37_bc32__testmultiplegenomes.RAST.CDS.4988, Pseudomonas_E_iridis_S37_bc32__testmultiplegenomes.RAST.CDS.5515, Pseudomonas_E_iridis_S37_bc32__testmultiplegenomes.RAST.CDS.81, Pseudomonas_E_iridis_S37_bc32__testmultiplegenomes.RAST.CDS.5517, Pseudomonas_E_iridis_S37_bc32__testmultiplegenomes.RAST.CDS.5516, Pseudomonas_E_iridis_S37_bc32__testmultiplegenomes.RAST.CDS.5518, Pseudomonas_E_iridis_S37_bc32__testmultiplegenomes.RAST.CDS.5519, Pseudomonas_E_iridis_S37_bc32__testmultiplegenomes.RAST.CDS.5435, Pseudomonas_E_iridis_S37_bc32__testmultiplegenomes.RAST.CDS.185, Pseudomonas_E_iridis_S37_bc32__testmultiplegenomes.RAST.CDS.3881, Pseudomonas_E_iridis_S37_bc32__testmultiplegenomes.RAST.CDS.3641, Pseudomonas_E_iridis_S37_bc32__testmultiplegenomes.RAST.CDS.2976, Pseudomonas_E_iridis_S37_bc32__testmultiplegenomes.RAST.CDS.3984, Pseudomonas_E_iridis_S37_bc32__testmultiplegenomes.RAST.CDS.4857, Pseudomonas_E_iridis_S37_bc32__testmultiplegenomes.RAST.CDS.3131, Pseudomonas_E_iridis_S37_bc32__testmultiplegenomes.RAST.CDS.1767, Pseudomonas_E_iridis_S37_bc32__testmultiplegenomes.RAST.CDS.4427, Pseudomonas_E_iridis_S37_bc32__testmultiplegenomes.RAST.CDS.3231, Pseudomonas_E_iridis_S37_bc32__testmultiplegenomes.RAST.CDS.5867, Pseudomonas_E_iridis_S37_bc32__testmultiplegenomes.RAST.CDS.5340, Pseudomonas_E_iridis_S37_bc32__testmultiplegenomes.RAST.CDS.5361, Pseudomonas_E_iridis_S37_bc32__testmultiplegenomes.RAST.CDS.3880, Pseudomonas_E_iridis_S37_bc32__testmultiplegenomes.RAST.CDS.2059, Pseudomonas_E_iridis_S37_bc32__testmultiplegenomes.RAST.CDS.564, Pseudomonas_E_iridis_S37_bc32__testmultiplegenomes.RAST.CDS.5296, Pseudomonas_E_iridis_S37_bc32__testmultiplegenomes.RAST.CDS.2060, Pseudomonas_E_iridis_S37_bc32__testmultiplegenomes.RAST.CDS.2231, Pseudomonas_E_iridis_S37_bc32__testmultiplegenomes.RAST.CDS.3538, Pseudomonas_E_iridis_S37_bc32__testmultiplegenomes.RAST.CDS.6622, Pseudomonas_E_iridis_S37_bc32__testmultiplegenomes.RAST.CDS.5332, Pseudomonas_E_iridis_S37_bc32__testmultiplegenomes.RAST.CDS.1515, Pseudomonas_E_iridis_S37_bc32__testmultiplegenomes.RAST.CDS.5294, Pseudomonas_E_iridis_S37_bc32__testmultiplegenomes.RAST.CDS.561, Pseudomonas_E_iridis_S37_bc32__testmultiplegenomes.RAST.CDS.5943, Pseudomonas_E_iridis_S37_bc32__testmultiplegenomes.RAST.CDS.565, Pseudomonas_E_iridis_S37_bc32__testmultiplegenomes.RAST.CDS.5295, Pseudomonas_E_iridis_S37_bc32__testmultiplegenomes.RAST.CDS.1648, Pseudomonas_E_iridis_S37_bc32__testmultiplegenomes.RAST.CDS.1647, Pseudomonas_E_iridis_S37_bc32__testmultiplegenomes.RAST.CDS.1811, Pseudomonas_E_iridis_S37_bc32__testmultiplegenomes.RAST.CDS.5513, Pseudomonas_E_iridis_S37_bc32__testmultiplegenomes.RAST.CDS.677, Pseudomonas_E_iridis_S37_bc32__testmultiplegenomes.RAST.CDS.212, Pseudomonas_E_iridis_S37_bc32__testmultiplegenomes.RAST.CDS.5480, Pseudomonas_E_iridis_S37_bc32__testmultiplegenomes.RAST.CDS.1655, Pseudomonas_E_iridis_S37_bc32__testmultiplegenomes.RAST.CDS.2463, Pseudomonas_E_iridis_S37_bc32__testmultiplegenomes.RAST.CDS.3599, Pseudomonas_E_iridis_S37_bc32__testmultiplegenomes.RAST.CDS.2927, Pseudomonas_E_iridis_S37_bc32__testmultiplegenomes.RAST.CDS.857, Pseudomonas_E_iridis_S37_bc32__testmultiplegenomes.RAST.CDS.5603, Pseudomonas_E_iridis_S37_bc32__testmultiplegenomes.RAST.CDS.4810, Pseudomonas_E_iridis_S37_bc32__testmultiplegenomes.RAST.CDS.4809, Pseudomonas_E_iridis_S37_bc32__testmultiplegenomes.RAST.CDS.904, Pseudomonas_E_iridis_S37_bc32__testmultiplegenomes.RAST.CDS.1649